# Vancomycin resistance - Pseudoalteromonas sp. Bsw20308
KEGG pathway pbw01502
Organism: Pseudoalteromonas sp. Bsw20308 (Prokaryotes > Bacteria > other Gammaproteobacteria > Pseudoalteromonas)
Genes are placed on KEGG's reference pathway by orthology. The organism may not use every step.
Class: Human Diseases > Drug resistance: antimicrobial

[Genes]
* D172_014930: D-alanine--D-alanine ligase [K01921; EC 6.3.2.4]
* alr (D172_003950): alanine racemase [K01775; EC 5.1.1.1]
* murF (D172_014960): UDP-N-acetylmuramoyl-tripeptide--D-alanyl-D-alanine ligase [K01929; EC 6.3.2.10]
* D172_014955: phospho-N-acetylmuramoyl-pentapeptide-transferase [K01000; EC 2.7.8.13]
* murG (D172_014940): UDP-N-acetylglucosamine--N-acetylmuramyl-(pentapeptide) pyrophosphoryl-undecaprenol N-acetylglucosamine transferase [K02563; EC 2.4.1.227]
